# Biosynthesis of nucleotide sugars - Cuculus canorus (common cuckoo)
KEGG pathway cuca01250
Organism: Cuculus canorus (common cuckoo) (Eukaryotes > Animals > Birds > other Neoaves)
Derived from the reference map by orthology, which does not show that the pathway is active here.
Only part of this genome's gene assignments is listed here.
Class: Pathway map

CMP-Neu5Ac/Neu5Gc biosynthesis, animals, UDP-GlcNAc => CMP-Neu5Ac => CMP-Neu5Gc (module M00955, complete in this genome):
(1) UDP-N-acetyl-alpha-D-glucosamine => N-Acetyl-D-mannosamine. UDP-N-acetyl-alpha-D-glucosamine + H2O <=> N-Acetyl-D-mannosamine + UDP (R00414, EC 3.2.1.183). Catalysed by bifunctional UDP-N-acetylglucosamine 2-epimerase / N-acetylmannosamine kinase: GNE (104059926).
(2) N-Acetyl-D-mannosamine => N-Acetyl-D-mannosamine 6-phosphate. ATP + N-Acetyl-D-mannosamine <=> ADP + N-Acetyl-D-mannosamine 6-phosphate (R02705, EC 2.7.1.60). Catalysed by bifunctional UDP-N-acetylglucosamine 2-epimerase / N-acetylmannosamine kinase: GNE.
(3) N-Acetyl-D-mannosamine 6-phosphate => N-Acetylneuraminate 9-phosphate. N-Acetylneuraminate 9-phosphate + Orthophosphate <=> N-Acetyl-D-mannosamine 6-phosphate + Phosphoenolpyruvate + H2O (R04435, EC 2.5.1.56, 2.5.1.57). Catalysed by sialic acid synthase: NANS (104059924).
(4) N-Acetylneuraminate 9-phosphate => N-Acetylneuraminate. N-Acetylneuraminate 9-phosphate + H2O <=> N-Acetylneuraminate + Orthophosphate (R01805, EC 3.1.3.29). Catalysed by N-acylneuraminate-9-phosphatase: NANP (104057919).
(5) N-Acetylneuraminate <=> CMP-N-acetylneuraminate. CTP + N-Acetylneuraminate <=> Diphosphate + CMP-N-acetylneuraminate (R01117, EC 2.7.7.43). Catalysed by N-acylneuraminate/3-deoxy-D-glycero-D-galacto-nononate cytidylyltransferase: CMAS (104059292).
(6) CMP-N-acetylneuraminate <=> CMP-N-glycoloylneuraminate. Reaction R01115.

UDP-GlcNAc biosynthesis, eukaryotes, Fru-6P => UDP-GlcNAc (module M00892, complete in this genome):
(1) D-Fructose 6-phosphate => D-Glucosamine 6-phosphate. L-Glutamine + D-Fructose 6-phosphate <=> L-Glutamate + D-Glucosamine 6-phosphate (R00768, EC 2.6.1.16). Catalysed by glutamine---fructose-6-phosphate transaminase (isomerizing): GFPT2 (104059850), GFPT1 (104067022).
(2) D-Glucosamine 6-phosphate => N-Acetyl-D-glucosamine 6-phosphate. Acetyl-CoA + D-Glucosamine 6-phosphate <=> CoA + N-Acetyl-D-glucosamine 6-phosphate (R02058, EC 2.3.1.4). Catalysed by glucosamine-phosphate N-acetyltransferase: GNPNAT1 (104057428).
(3) N-Acetyl-D-glucosamine 6-phosphate <=> N-Acetyl-alpha-D-glucosamine 1-phosphate (R08193, EC 5.4.2.3). Catalysed by phosphoacetylglucosamine mutase: PGM3 (104062679).
(4) N-Acetyl-alpha-D-glucosamine 1-phosphate => UDP-N-acetyl-alpha-D-glucosamine. UTP + N-Acetyl-alpha-D-glucosamine 1-phosphate <=> Diphosphate + UDP-N-acetyl-alpha-D-glucosamine (R00416, EC 2.7.7.23). Catalysed by UDP-N-acetylglucosamine/UDP-N-acetylgalactosamine diphosphorylase: UAP1L1 (104059116).

UDP-Glc biosynthesis, Glc => UDP-Glc (module M00549, complete in this genome):
(1) alpha-D-Glucose => alpha-D-Glucose 6-phosphate. ATP + alpha-D-Glucose <=> ADP + alpha-D-Glucose 6-phosphate (R01786, EC 2.7.1.1, 2.7.1.2). Catalysed by hexokinase: 104063104, HK1 (104063105), HK2 (104065319), HK3 (104065601); glucokinase: GCK (104067003).
(2) alpha-D-Glucose 6-phosphate => D-Glucose 1-phosphate. D-Glucose 1-phosphate <=> alpha-D-Glucose 6-phosphate (R00959, EC 5.4.2.2). Catalysed by phosphoglucomutase: PGM1 (104066557); phosphoglucomutase / phosphopentomutase: PGM2 (104064270).
(3) D-Glucose 1-phosphate => UDP-glucose. UTP + D-Glucose 1-phosphate <=> Diphosphate + UDP-glucose (R00289, EC 2.7.7.9). Catalysed by UTP--glucose-1-phosphate uridylyltransferase: UGP2 (104055407).

GDP-Man biosynthesis, Man => GDP-Man (module M01015, complete in this genome):
(1) D-Mannose => D-Mannose 6-phosphate. ATP + D-Mannose <=> ADP + D-Mannose 6-phosphate (R01326, EC 2.7.1.1). Catalysed by hexokinase: 104063104, HK1, HK2, HK3.
(2) D-Mannose 6-phosphate <=> D-Mannose 1-phosphate (R01818, EC 5.4.2.8). Catalysed by phosphomannomutase: PMM1 (104055536), PMM2 (104056327).
(3) D-Mannose 1-phosphate => GDP-mannose. GTP + D-Mannose 1-phosphate <=> Diphosphate + GDP-mannose (R00885, EC 2.7.7.13). Catalysed by mannose-1-phosphate guanylyltransferase: GMPPA (104054511), GMPPB (104059052).

UDP-Gal biosynthesis, Gal => UDP-Gal (module M00554, complete in this genome):
(1) alpha-D-Galactose => alpha-D-Galactose 1-phosphate. ATP + alpha-D-Galactose <=> ADP + alpha-D-Galactose 1-phosphate (R01092, EC 2.7.1.6). Catalysed by galactokinase: GALK1 (104062032).
(2) alpha-D-Galactose 1-phosphate => UDP-alpha-D-galactose. UDP-glucose + alpha-D-Galactose 1-phosphate <=> D-Glucose 1-phosphate + UDP-alpha-D-galactose (R00955, EC 2.7.7.12). Catalysed by UDPglucose--hexose-1-phosphate uridylyltransferase: GALT (104056574).

GDP-L-Fuc biosynthesis, GDP-Man => GDP-L-Fuc (module M01016, complete in this genome):
(1) GDP-mannose => GDP-4-dehydro-6-deoxy-D-mannose. GDP-mannose <=> GDP-4-dehydro-6-deoxy-D-mannose + H2O (R00888, EC 4.2.1.47). Catalysed by GDPmannose 4,6-dehydratase: GMDS (104066648).
(2) GDP-4-dehydro-6-deoxy-D-mannose => GDP-L-fucose. GDP-L-fucose + NADP+ <=> GDP-4-dehydro-6-deoxy-D-mannose + NADPH + H+ (R05692, EC 1.1.1.271). Catalysed by GDP-L-fucose synthase: GFUS (104063951).

GDP-L-Fuc biosynthesis, L-Fuc => GDP-L-Fuc (module M01001, complete in this genome):
(1) L-Fucose => L-Fucose 1-phosphate. ATP + L-Fucose <=> ADP + L-Fucose 1-phosphate (R03161, EC 2.7.1.52). Catalysed by fucokinase: FCSK (104067258).
(2) L-Fucose 1-phosphate => GDP-L-fucose. GTP + L-Fucose 1-phosphate <=> Diphosphate + GDP-L-fucose (R01951, EC 2.7.7.30). Catalysed by fucose-1-phosphate guanylyltransferase: FPGT (104066606).

UDP-Xyl/L-Ara biosynthesis, UDP-Glc => UDP-Xyl => UDP-L-Ala (module M00997, partly present):
(1) UDP-glucose => UDP-glucuronate. UDP-glucose + H2O + 2 NAD+ <=> UDP-glucuronate + 2 NADH + 2 H+ (R00286, EC 1.1.1.22). Catalysed by UDPglucose 6-dehydrogenase: UGDH (104064262).
(2) UDP-glucuronate => UDP-D-xylose. UDP-glucuronate <=> UDP-D-xylose + CO2 (R01384, EC 4.1.1.35). Catalysed by UDP-glucuronate decarboxylase: UXS1 (104056681).
(3) UDP-D-xylose <=> UDP-L-arabinose. Reaction R01473.

Further reactions:
dTDP-glucose => dTDP-4-oxo-6-deoxy-D-glucose. dTDP-glucose <=> dTDP-4-oxo-6-deoxy-D-glucose + H2O (R06513, EC 4.2.1.46). Catalysed by dTDP-glucose 4,6-dehydratase: TGDS (104054876).
D-Fructose 6-phosphate <=> D-Mannose 6-phosphate. D-Mannose 6-phosphate <=> D-Fructose 6-phosphate (R00772, EC 5.3.1.8). Catalysed by mannose-6-phosphate isomerase: MPI (104066271).
N-Acetyl-alpha-D-galactosamine 1-phosphate => UDP-N-acetyl-D-galactosamine. UTP + N-Acetyl-alpha-D-galactosamine 1-phosphate <=> Diphosphate + UDP-N-acetyl-D-galactosamine (R10183, EC 2.7.7.83). Catalysed by UDP-N-acetylglucosamine/UDP-N-acetylgalactosamine diphosphorylase: UAP1L1.
D-Mannose 6-phosphate => 3-Deoxy-D-glycero-D-galacto-non-2-ulopyranosonate 9-phosphate. Phosphoenolpyruvate + D-Mannose 6-phosphate + H2O <=> 3-Deoxy-D-glycero-D-galacto-non-2-ulopyranosonate 9-phosphate + Orthophosphate (R11439, EC 2.5.1.132). Catalysed by sialic acid synthase: NANS.
3-Deoxy-D-glycero-D-galacto-non-2-ulopyranosonate => CMP-3-deoxy-D-glycero-D-galacto-non-2-ulopyranosonate. CTP + 3-Deoxy-D-glycero-D-galacto-non-2-ulopyranosonate <=> Diphosphate + CMP-3-deoxy-D-glycero-D-galacto-non-2-ulopyranosonate (R11441, EC 2.7.7.92). Catalysed by N-acylneuraminate/3-deoxy-D-glycero-D-galacto-nononate cytidylyltransferase: CMAS.
N-Acetyl-D-glucosamine => N-Acetyl-D-glucosamine 6-phosphate. ATP + N-Acetyl-D-glucosamine <=> ADP + N-Acetyl-D-glucosamine 6-phosphate (R01201, EC 2.7.1.59). Catalysed by N-acetylglucosamine kinase: NAGK (104056604).
UDP-glucose <=> UDP-alpha-D-galactose (R00291, EC 5.1.3.2). Catalysed by UDP-glucose 4-epimerase: GALE (104060070).
alpha-D-Glucose 6-phosphate <=> D-Fructose 6-phosphate (R13199, EC 5.3.1.9). Catalysed by glucose-6-phosphate isomerase: GPI (104065463).
D-Fructose => D-Fructose 6-phosphate. ATP + D-Fructose <=> ADP + D-Fructose 6-phosphate (R00760, EC 2.7.1.1). Catalysed by hexokinase: 104063104, HK1, HK2, HK3.
D-Glucosamine => D-Glucosamine 6-phosphate. ATP + D-Glucosamine <=> ADP + D-Glucosamine 6-phosphate (R01961, EC 2.7.1.1). Catalysed by hexokinase: 104063104, HK1, HK2, HK3.
N-Acetyl-D-galactosamine => N-Acetyl-alpha-D-galactosamine 1-phosphate. N-Acetyl-D-galactosamine + ATP <=> N-Acetyl-alpha-D-galactosamine 1-phosphate + ADP (R08967, EC 2.7.1.157). Catalysed by N-acetylgalactosamine kinase: GALK2 (104055725).

Modules complete in this genome:
UDP-Glc biosynthesis, Glc => UDP-Glc (M00549)
UDP-Gal biosynthesis, Gal => UDP-Gal (M00554)
UDP-GlcNAc biosynthesis, eukaryotes, Fru-6P => UDP-GlcNAc (M00892)
CMP-Neu5Ac/Neu5Gc biosynthesis, animals, UDP-GlcNAc => CMP-Neu5Ac => CMP-Neu5Gc (M00955)
GDP-L-Fuc biosynthesis, GDP-Man => GDP-L-Fuc (M01016)
UDP-GlcNAc biosynthesis, GlcNAc => UDP-GlcNAc (M01003)
GDP-Man biosynthesis, Man => GDP-Man (M01015)
GDP-L-Fuc biosynthesis, L-Fuc => GDP-L-Fuc (M01001)
GDP-Man biosynthesis, Fru-6P => GDP-Man (M01000)
